A KEGG organism pathway
Organism: Pseudomonas aeruginosa PA1 (Prokaryotes > Bacteria > other Gammaproteobacteria > Pseudomonas) (part 10 of 11)
The steps and any description are KEGG's general ones. This genome's genes are matched to them by orthology.

[Further reactions]
- Indole <=> L-Tryptophan. L-Serine + Indole <=> L-Tryptophan + H2O (R00674, EC 4.2.1.20). Catalysed by tryptophan synthase alpha chain: trpA; tryptophan synthase beta chain: PA1S_00185.
- 3-Dehydroshikimate <=> Shikimate. Shikimate + NAD+ <=> 3-Dehydroshikimate + NADH + H+ (R06847, EC 1.1.1.24). Catalysed by quinate/shikimate dehydrogenase (NAD+): PA1S_01255.
- Pyridoxal phosphate <=> Pyridoxamine phosphate. Pyridoxamine phosphate + H2O + Oxygen <=> Pyridoxal phosphate + Ammonia + Hydrogen peroxide (R00277, EC 1.4.3.5). Catalysed by pyridoxamine 5'-phosphate oxidase: PA1S_20710.
- Pyridoxamine phosphate <=> Pyridoxamine. ATP + Pyridoxamine <=> ADP + Pyridoxamine phosphate (R02493, EC 2.7.1.35). Catalysed by pyridoxine kinase: PA1S_29770.
- D-Glucono-1,5-lactone <=> D-Glucose. D-Glucose + Ubiquinone <=> D-Glucono-1,5-lactone + Ubiquinol (R06620, EC 1.1.5.2). Catalysed by quinoprotein glucose dehydrogenase: PA1S_14170.
- D-Gluconic acid <=> 6-Phospho-D-gluconate. ATP + D-Gluconic acid <=> ADP + 6-Phospho-D-gluconate (R01737, EC 2.7.1.12). Catalysed by gluconokinase: PA1S_14020.
- O-Phospho-L-serine <=> L-Cysteine. O-Phospho-L-serine + Hydrogen sulfide <=> L-Cysteine + Orthophosphate (R07274, EC 2.5.1.47). Catalysed by cysteine synthase: PA1S_12035.
- Tryptamine <=> Indole-3-acetaldehyde. Tryptamine + H2O + Oxygen <=> Indole-3-acetaldehyde + Ammonia + Hydrogen peroxide (R02173, EC 1.4.3.4). Catalysed by monoamine oxidase: PA1S_02135.
- Thymine <=> Thymidine. Thymidine + Orthophosphate <=> Thymine + 2-Deoxy-D-ribose 1-phosphate (R01570, EC 2.4.2.2). Catalysed by purine/pyrimidine-nucleoside phosphorylase: PA1S_18150.
- dTTP <=> dTMP. dTTP + H2O <=> dTMP + Diphosphate (R11323, EC 3.6.1.9, 3.6.1.-). Catalysed by nucleoside triphosphate diphosphatase: PA1S_21745; nucleoside triphosphate pyrophosphatase: PA1S_24290.
- dTMP <=> Thymine. dTMP + H2O <=> Thymine + 2-Deoxy-D-ribose 1-phosphate (R12956, EC 3.2.2.10). Catalysed by pyrimidine/purine-5'-nucleotide nucleosidase: PA1S_04245.
- Thymidine <=> dTMP. dTMP + H2O <=> Thymidine + Orthophosphate (R01569, EC 3.1.3.5). Catalysed by 5'/3'-nucleotidase: PA1S_07285.
- 7,8-Diaminononanoate <=> 8-Amino-7-(carboxyamino)nonanoate. 7,8-Diaminononanoate + CO2 <=> 8-Amino-7-(carboxyamino)nonanoate (R12933, EC 6.3.3.3). Catalysed by dethiobiotin synthetase: PA1S_02545.
- 3-Hydroxypimeloyl-CoA <=> 3-Oxopimeloyl-CoA. 3-Hydroxypimeloyl-CoA + NAD+ <=> 3-Oxopimeloyl-CoA + NADH + H+ (R05305, EC 1.1.1.35). Catalysed by 3-hydroxyacyl-CoA dehydrogenase / enoyl-CoA hydratase / 3-hydroxybutyryl-CoA epimerase: PA1S_17320; 3-hydroxyacyl-CoA dehydrogenase / enoyl-CoA hydratase / 3-hydroxybutyryl-CoA epimerase / enoyl-CoA isomerase: fadB.
- 3-Oxopimeloyl-CoA <=> Glutaryl-CoA. 3-Oxopimeloyl-CoA + CoA <=> Glutaryl-CoA + Acetyl-CoA (R05586, EC 2.3.1.16). Catalysed by acetyl-CoA acyltransferase: PA1S_08045, fadA, PA1S_10700.
- Biotin <=> Biotinyl-5'-AMP. ATP + Biotin <=> Diphosphate + Biotinyl-5'-AMP (R01074, EC 6.3.4.15). Catalysed by BirA family transcriptional regulator, biotin operon repressor / biotin---[acetyl-CoA-carboxylase] ligase: PA1S_03400.
- Biotinyl-5'-AMP <=> Holo-[carboxylase]. Biotinyl-5'-AMP + Apo-[carboxylase] <=> AMP + Holo-[carboxylase] (R05145, EC 6.3.4.15). Catalysed by BirA family transcriptional regulator, biotin operon repressor / biotin---[acetyl-CoA-carboxylase] ligase: PA1S_03400.
- (S)-Ureidoglycine <=> (S)-Ureidoglycolate. (S)-Ureidoglycine + H2O <=> (S)-Ureidoglycolate + Ammonia (R05554, EC 3.5.3.26). Catalysed by (S)-ureidoglycine aminohydrolase: PA1S_20185.
- (S)-Ureidoglycolate <=> Urea. (S)-Ureidoglycolate <=> Glyoxylate + Urea (R00776, EC 4.3.2.3). Catalysed by ureidoglycolate lyase: PA1S_18455.
- Urea <=> Urea-1-carboxylate. ATP + Urea + HCO3- <=> ADP + Orthophosphate + Urea-1-carboxylate (R00774, EC 6.3.4.6). Catalysed by urea/guanidine carboxylase: PA1S_02505.
- Urea <=> HCO3-. Urea + 2 H2O <=> HCO3- + 2 Ammonia (R13420, EC 3.5.1.5). Catalysed by urease subunit alpha: ureC (PA1S_26440); urease subunit beta: ureB (PA1S_26435); urease subunit gamma: ureA (PA1S_26425).
- HCO3- <=> CO2. HCO3- + H+ <=> CO2 + H2O (R10092, EC 4.2.1.1). Catalysed by carbonic anhydrase: PA1S_00550, PA1S_15420, PA1S_25345.
- alpha-Maltose 1-phosphate <=> Amylose. alpha-Maltose 1-phosphate + Amylose(n) <=> Orthophosphate + Amylose(n+2) (R09994, EC 2.4.99.16). Catalysed by starch synthase (maltosyl-transferring): PA1S_14940.
- Starch <=> Dextrin. Starch <=> Dextrin + Maltose (R02112, EC 3.2.1.1). Catalysed by maltose alpha-D-glucosyltransferase / alpha-amylase: PA1S_14935.
- Maltodextrin <=> Maltose. Maltodextrin + H2O <=> Maltose (R11262, EC 3.2.1.1). Catalysed by maltose alpha-D-glucosyltransferase / alpha-amylase: PA1S_14935.
- Maltose <=> alpha,alpha-Trehalose (R01557, EC 5.4.99.16). Catalysed by maltose alpha-D-glucosyltransferase / alpha-amylase: PA1S_14935.
- Maltose <=> D-Glucose. Amylose + n D-Glucose <=> n Maltose (R05196, EC 2.4.1.25). Catalysed by 4-alpha-glucanotransferase: PA1S_14880.
- S-Adenosyl-L-homocysteine <=> S-Inosyl-L-homocysteine. S-Adenosyl-L-homocysteine + H2O <=> S-Inosyl-L-homocysteine + Ammonia (R00193, EC 3.5.4.28). Catalysed by 5-methylthioadenosine/S-adenosylhomocysteine deaminase: PA1S_09530.
- Tetrahydrobiopterin <=> 4a-Hydroxytetrahydrobiopterin. L-Phenylalanine + Tetrahydrobiopterin + Oxygen <=> L-Tyrosine + 4a-Hydroxytetrahydrobiopterin (R07211, EC 1.14.16.1). Catalysed by phenylalanine-4-hydroxylase: phhA.
- 4a-Hydroxytetrahydrobiopterin <=> Dihydrobiopterin. 4a-Hydroxytetrahydrobiopterin <=> Dihydrobiopterin + H2O (R04734, EC 4.2.1.96). Catalysed by 4a-hydroxytetrahydrobiopterin dehydratase: phhB (PA1S_22085).
- Tetrahydrobiopterin <=> 7,8-Dihydrobiopterin. Tetrahydrobiopterin + NADP+ <=> 7,8-Dihydrobiopterin + NADPH + H+ (R11765, EC 1.5.1.3). Catalysed by dihydrofolate reductase: PA1S_01770.
- O-Acetyl-L-serine <=> S-Sulfo-L-cysteine. O-Acetyl-L-serine + Thiosulfate <=> S-Sulfo-L-cysteine + Acetate (R03132, EC 2.5.1.144). Catalysed by S-sulfo-L-cysteine synthase (O-acetyl-L-serine-dependent): PA1S_21760.
- Naringenin <=> Naringenin 7-O-beta-D-glucoside. Naringenin 7-O-beta-D-glucoside + H2O <=> Naringenin + beta-D-Glucose (R13081, EC 3.2.1.21). Catalysed by beta-glucosidase: PA1S_17375.
- Tyramine <=> 4-Hydroxyphenylacetaldehyde. Tyramine + H2O + Oxygen <=> 4-Hydroxyphenylacetaldehyde + Ammonia + Hydrogen peroxide (R02382, EC 1.4.3.4). Catalysed by monoamine oxidase: PA1S_02135.
- (S)-4-Hydroxymandelonitrile <=> Dhurrin. Dhurrin + H2O <=> (S)-4-Hydroxymandelonitrile + beta-D-Glucose (R10035, EC 3.2.1.21). Catalysed by beta-glucosidase: PA1S_17375.
- Sphinganine <=> Dihydroceramide. Dihydroceramide + H2O <=> Fatty acid + Sphinganine (R06518, EC 3.5.1.23). Catalysed by neutral ceramidase: PA1S_22220.
- Phytosphingosine <=> Phytoceramide. Phytoceramide + H2O <=> Fatty acid + Phytosphingosine (R06528, EC 3.5.1.23). Catalysed by neutral ceramidase: PA1S_22220.
- Galactosylceramide <=> Sulfatide. Sulfatide + H2O <=> Galactosylceramide + Sulfate (R04856, EC 3.1.6.1). Catalysed by arylsulfatase: PA1S_00955.
- Reduced FMN <=> FMN. Reduced FMN + NADP+ <=> FMN + NADPH + H+ (R05706, EC 1.5.1.38). Catalysed by FMN reductase: PA1S_08085, PA1S_13840.
- Reduced FMN <=> Dimethylbenzimidazole. Reduced FMN + Oxygen <=> Dimethylbenzimidazole + D-Erythrose 4-phosphate + H2O (R09083, EC 1.13.11.79). Catalysed by 5,6-dimethylbenzimidazole synthase: PA1S_19535.
- Reduced FMN <=> Prenylated FMNH2. Dimethylallyl phosphate + Reduced FMN <=> Prenylated FMNH2 + Orthophosphate (R11225, EC 2.5.1.129). Catalysed by flavin prenyltransferase: PA1S_04735.
- 2-Hydroxyhepta-2,4-dienedioate <=> 2,4-Dihydroxyhept-2-enedioate. 2-Hydroxyhepta-2,4-dienedioate + H2O <=> 2,4-Dihydroxyhept-2-enedioate (R06897, EC 4.2.1.-). Catalysed by 2-oxo-hept-3-ene-1,7-dioate hydratase: PA1S_04185.
- 2-Oxohept-3-enedioate <=> 2,4-Dihydroxyhept-2-enedioate. 2-Oxohept-3-enedioate + H2O <=> 2,4-Dihydroxyhept-2-enedioate (R04132, EC 4.2.1.-). Catalysed by 2-oxo-hept-3-ene-1,7-dioate hydratase: PA1S_04185.
- Formaldehyde <=> Formate. Formaldehyde + NAD+ + H2O <=> Formate + NADH + H+ (R00604, EC 1.2.1.46). Catalysed by glutathione-independent formaldehyde dehydrogenase: PA1S_29285.
- S-(Hydroxymethyl)glutathione <=> S-Formylglutathione. S-(Hydroxymethyl)glutathione + NAD+ <=> S-Formylglutathione + NADH + H+ (R06983, EC 1.1.1.284). Catalysed by S-(hydroxymethyl)glutathione dehydrogenase / alcohol dehydrogenase: PA1S_07265.
- S-Formylglutathione <=> Formate. S-Formylglutathione + H2O <=> Formate + Glutathione (R00527, EC 3.1.2.12). Catalysed by S-formylglutathione hydrolase: PA1S_07270.
- Molybdoenzyme molybdenum cofactor <=> Guanylyl molybdenum cofactor. Molybdoenzyme molybdenum cofactor + GTP <=> Guanylyl molybdenum cofactor + Diphosphate (R11581, EC 2.7.7.77). Catalysed by molybdenum cofactor guanylyltransferase: PA1S_10240.
- Molybdoenzyme molybdenum cofactor <=> Cytidylyl molybdenum cofactor. Molybdoenzyme molybdenum cofactor + CTP <=> Cytidylyl molybdenum cofactor + Diphosphate (R11582, EC 2.7.7.76). Catalysed by molybdenum cofactor cytidylyltransferase: PA1S_25030.
- Dopamine <=> 3,4-Dihydroxyphenylacetaldehyde. Dopamine + H2O + Oxygen <=> 3,4-Dihydroxyphenylacetaldehyde + Ammonia + Hydrogen peroxide (R04300, EC 1.4.3.4). Catalysed by monoamine oxidase: PA1S_02135.
- 3-Methoxytyramine <=> 3-Methoxy-4-hydroxyphenylacetaldehyde. 3-Methoxytyramine + H2O + Oxygen <=> 3-Methoxy-4-hydroxyphenylacetaldehyde + Hydrogen peroxide + Ammonia (R04890, EC 1.4.3.4). Catalysed by monoamine oxidase: PA1S_02135.
- 5-Oxoproline <=> L-Glutamate. ATP + 5-Oxoproline + 2 H2O <=> ADP + Orthophosphate + L-Glutamate (R00251, EC 3.5.2.9). Catalysed by 5-oxoprolinase (ATP-hydrolysing) subunit A: PA1S_02490, PA1S_15155, PA1S_24455; 5-oxoprolinase (ATP-hydrolysing) subunit B: PA1S_15160, PA1S_24450; 5-oxoprolinase (ATP-hydrolysing) subunit C: PA1S_15165, PA1S_24445.
- Propanoate <=> Propanoyl-CoA. ATP + Propanoate + CoA <=> ADP + Orthophosphate + Propanoyl-CoA (R00920, EC 6.2.1.13). Catalysed by acetate---CoA ligase (ADP-forming): PA1S_20875, PA1S_27000.
- Propanoate <=> Propanoyl-CoA. ATP + Propanoate + CoA <=> AMP + Diphosphate + Propanoyl-CoA (R00925, EC 6.2.1.1, 6.2.1.17). Catalysed by acetyl-CoA synthetase: PA1S_12860, PA1S_22005, PA1S_25665; propionyl-CoA synthetase: prpE (PA1S_07575).
- Propanoate <=> Propanoyl phosphate. ATP + Propanoate <=> ADP + Propanoyl phosphate (R01353, EC 2.7.2.1). Catalysed by acetate kinase: PA1S_22265.
- myo-Inositol 4-phosphate <=> myo-Inositol. myo-Inositol 4-phosphate + H2O <=> myo-Inositol + Orthophosphate (R01186, EC 3.1.3.25). Catalysed by myo-inositol-1(or 4)-monophosphatase: PA1S_05965.
- Agmatine <=> N-Carbamoylputrescine. Agmatine + H2O <=> N-Carbamoylputrescine + Ammonia (R01416, EC 3.5.3.12). Catalysed by agmatine deiminase: PA1S_01465.
- N-Carbamoylputrescine <=> Putrescine. N-Carbamoylputrescine + H2O <=> Putrescine + CO2 + Ammonia (R01152, EC 3.5.1.53). Catalysed by N-carbamoylputrescine amidase: PA1S_01470.
- 4-Aminobutyraldehyde <=> 4-Aminobutanoate. 4-Aminobutyraldehyde + NADP+ + H2O <=> 4-Aminobutanoate + NADPH + H+ (R01986, EC 1.2.1.3). Catalysed by aldehyde dehydrogenase (NAD+): PA1S_26595.
- 4-Aminobutyraldehyde <=> 4-Aminobutanoate. 4-Aminobutyraldehyde + NAD+ + H2O <=> 4-Aminobutanoate + NADH + H+ (R02549, EC 1.2.1.19, 1.2.1.3, 1.2.1.-). Catalysed by aldehyde dehydrogenase (NAD+): PA1S_26595; aminobutyraldehyde dehydrogenase: PA1S_14570; 4-guanidinobutyraldehyde dehydrogenase / NAD-dependent aldehyde dehydrogenase: PA1S_28715.
- Putrescine <=> N-Acetylputrescine. Acetyl-CoA + Putrescine <=> CoA + N-Acetylputrescine (R01154, EC 2.3.1.57). Catalysed by diamine N-acetyltransferase: PA1S_04250.
- Putrescine <=> 4-Aminobutyraldehyde. Putrescine + Pyruvate <=> 4-Aminobutyraldehyde + L-Alanine (R08714, EC 2.6.1.113). Catalysed by putrescine---pyruvate transaminase: PA1S_01140, PA1S_01500.
- Spermidine <=> 1,3-Diaminopropane + 4-Aminobutyraldehyde. Spermidine + Oxygen + H2O <=> 1,3-Diaminopropane + 4-Aminobutyraldehyde + Hydrogen peroxide (R01914, EC 1.5.99.6). Catalysed by spermidine dehydrogenase: PA1S_06530.
- Spermidine <=> 1,3-Diaminopropane + 4-Aminobutyraldehyde. Spermidine + Acceptor + H2O <=> 1,3-Diaminopropane + 4-Aminobutyraldehyde + Reduced acceptor (R01915, EC 1.5.99.6). Catalysed by spermidine dehydrogenase: PA1S_06530.
- 5-Hydroxy-N-formylkynurenine <=> 5-Hydroxykynurenine. 5-Hydroxy-N-formylkynurenine + H2O <=> 5-Hydroxykynurenine + Formate (R04911, EC 3.5.1.9). Catalysed by arylformamidase: PA1S_15275.
- L-Noradrenaline <=> 3,4-Dihydroxymandelaldehyde. L-Noradrenaline + H2O + Oxygen <=> 3,4-Dihydroxymandelaldehyde + Ammonia + Hydrogen peroxide (R02532, EC 1.4.3.4). Catalysed by monoamine oxidase: PA1S_02135.
- 3,4-Dihydroxymandelaldehyde <=> L-Adrenaline. L-Adrenaline + H2O + Oxygen <=> 3,4-Dihydroxymandelaldehyde + Methylamine + Hydrogen peroxide (R02919, EC 1.4.3.4). Catalysed by monoamine oxidase: PA1S_02135.
- L-Metanephrine <=> 3-Methoxy-4-hydroxyphenylglycolaldehyde. L-Metanephrine + H2O + Oxygen <=> 3-Methoxy-4-hydroxyphenylglycolaldehyde + Hydrogen peroxide + Methylamine (R04894, EC 1.4.3.4). Catalysed by monoamine oxidase: PA1S_02135.
- 3,4-Dihydroxymandelaldehyde <=> 3,4-Dihydroxyphenylethyleneglycol. 3,4-Dihydroxyphenylethyleneglycol + NAD+ <=> 3,4-Dihydroxymandelaldehyde + NADH + H+ (R04880, EC 1.1.1.1). Catalysed by S-(hydroxymethyl)glutathione dehydrogenase / alcohol dehydrogenase: PA1S_07265; alcohol dehydrogenase, propanol-preferring: PA1S_29315.
- L-Normetanephrine <=> 3-Methoxy-4-hydroxyphenylglycolaldehyde. L-Normetanephrine + H2O + Oxygen <=> 3-Methoxy-4-hydroxyphenylglycolaldehyde + Ammonia + Hydrogen peroxide (R04893, EC 1.4.3.4). Catalysed by monoamine oxidase: PA1S_02135.
- Creatinine <=> N-Methylhydantoin. Creatinine + H2O <=> N-Methylhydantoin + Ammonia (R02922, EC 3.5.4.21). Catalysed by cytosine/creatinine deaminase: PA1S_02215.
- L-Glutamate 5-semialdehyde <=> L-Glutamate. L-Glutamate 5-semialdehyde + NAD+ + H2O <=> L-Glutamate + NADH + H+ (R00245, EC 1.2.1.88). Catalysed by RHH-type transcriptional regulator, proline utilization regulon repressor / proline dehydrogenase / delta 1-pyrroline-5-carboxylate dehydrogenase: PA1S_22745.
- 3'-Phosphoadenylyl sulfate <=> Adenylyl sulfate. 3'-Phosphoadenylyl sulfate + H2O <=> Adenylyl sulfate + Orthophosphate (R00508, EC 3.1.3.7). Catalysed by 3'(2'), 5'-bisphosphate nucleotidase: PA1S_28015.
- sn-Glycerol 3-phosphate <=> Glycerone phosphate. sn-Glycerol 3-phosphate + NAD+ <=> Glycerone phosphate + NADH + H+ (R00842, EC 1.1.1.94). Catalysed by glycerol-3-phosphate dehydrogenase (NAD(P)+): PA1S_17945.
- sn-Glycerol 3-phosphate <=> Glycerone phosphate. sn-Glycerol 3-phosphate + NADP+ <=> Glycerone phosphate + NADPH + H+ (R00844, EC 1.1.1.94). Catalysed by glycerol-3-phosphate dehydrogenase (NAD(P)+): PA1S_17945.
- sn-Glycerol 3-phosphate <=> Glycerol. ATP + Glycerol <=> ADP + sn-Glycerol 3-phosphate (R00847, EC 2.7.1.30). Catalysed by glycerol kinase: glpK (PA1S_07500), PA1S_07515, PA1S_18590.
- sn-Glycerol 3-phosphate <=> Glycerone phosphate. sn-Glycerol 3-phosphate + FAD <=> Glycerone phosphate + FADH2 (R00848, EC 1.1.5.3). Catalysed by glycerol-3-phosphate dehydrogenase: glpD (PA1S_07490), PA1S_10265, PA1S_18580.
- sn-Glycerol 3-phosphate <=> 1-Acyl-sn-glycerol 3-phosphate. Acyl phosphate + sn-Glycerol 3-phosphate <=> 1-Acyl-sn-glycerol 3-phosphate + Orthophosphate (R12241, EC 2.3.1.275). Catalysed by acyl phosphate:glycerol-3-phosphate acyltransferase: PA1S_02945.
- Acylglycerone phosphate <=> O-Alkylglycerone phosphate. Acylglycerone phosphate + Long-chain alcohol <=> O-Alkylglycerone phosphate + Long-chain acid anion (R04311, EC 2.5.1.26). Catalysed by alkyldihydroxyacetonephosphate synthase: PA1S_10260.
- 1,2-Diacyl-sn-glycerol <=> Phosphatidate. ATP + 1,2-Diacyl-sn-glycerol <=> ADP + Phosphatidate (R02240, EC 2.7.1.107). Catalysed by diacylglycerol kinase (ATP): PA1S_07395.
- N-Acetyl-D-glucosamine 6-phosphate <=> D-Glucosamine 6-phosphate. N-Acetyl-D-glucosamine 6-phosphate + H2O <=> D-Glucosamine 6-phosphate + Acetate (R02059, EC 3.5.1.25). Catalysed by N-acetylglucosamine-6-phosphate deacetylase: PA1S_06300.
- UDP-N-acetyl-D-galactosaminuronic acid <=> UDP-2-acetamido-2-deoxy-alpha-D-galacturonamide. UDP-N-acetyl-D-galactosaminuronic acid + ATP + L-Glutamine + H2O <=> UDP-2-acetamido-2-deoxy-alpha-D-galacturonamide + AMP + L-Glutamate + Diphosphate (R12590, EC 6.3.5.-). Catalysed by glutamine-dependent amidotransferase: PA1S_09610.
- 3-(Methylthio)propanoate <=> 1,2-Dihydroxy-5-(methylthio)pent-1-en-3-one. 1,2-Dihydroxy-5-(methylthio)pent-1-en-3-one + Oxygen <=> 3-(Methylthio)propanoate + Formate + CO (R07363, EC 1.13.11.53). Catalysed by 1,2-dihydroxy-3-keto-5-methylthiopentene dioxygenase: PA1S_17590.
- Ethanolamine <=> Acetaldehyde. Ethanolamine <=> Acetaldehyde + Ammonia (R00749, EC 4.3.1.7). Catalysed by ethanolamine ammonia-lyase large subunit: PA1S_04710; ethanolamine ammonia-lyase small subunit: PA1S_04705.
- CDP-diacylglycerol <=> Phosphatidylglycerophosphate. CDP-diacylglycerol + sn-Glycerol 3-phosphate <=> CMP + Phosphatidylglycerophosphate (R01801, EC 2.7.8.5). Catalysed by CDP-diacylglycerol---glycerol-3-phosphate 3-phosphatidyltransferase: PA1S_12690.
- Phosphatidylglycerophosphate <=> Phosphatidylglycerol. Phosphatidylglycerophosphate + H2O <=> Phosphatidylglycerol + Orthophosphate (R02029, EC 3.1.3.27). Catalysed by phosphatidylglycerophosphatase A: PA1S_04580.
- Cardiolipin <=> Phosphatidylglycerol. 2 Phosphatidylglycerol <=> Cardiolipin + Glycerol (R07390, EC 2.7.8.-). Catalysed by cardiolipin synthase A/B: PA1S_14920, PA1S_23585, PA1S_29150.
- Cardiolipin <=> Phosphatidylglycerol. Phosphatidylglycerol + Phosphatidylethanolamine <=> Cardiolipin + Ethanolamine (R11062, EC 2.7.8.-). Catalysed by cardiolipin synthase C: PA1S_28705.
- D-Glucose 6-phosphate <=> D-Glucose. ATP + D-Glucose <=> ADP + D-Glucose 6-phosphate (R00299, EC 2.7.1.2). Catalysed by glucokinase: PA1S_09415.
- D-Glucose 6-phosphate <=> D-Fructose 6-phosphate (R00771, EC 5.3.1.9). Catalysed by glucose-6-phosphate isomerase: PA1S_25660.
- Glutathione <=> Cys-Gly. Glutathione + H2O <=> Cys-Gly + L-Glutamate (R00494, EC 3.4.19.13). Catalysed by gamma-glutamyltranspeptidase / glutathione hydrolase: PA1S_00860, PA1S_01825, PA1S_19215.
- Cys-Gly <=> Glycine + L-Cysteine. Cys-Gly + H2O <=> L-Cysteine + Glycine (R00899, EC 3.4.11.1, 3.4.11.2). Catalysed by leucyl aminopeptidase: PA1S_05670; aminopeptidase N: pepN (PA1S_09965).
- Glutathione <=> (5-L-Glutamyl)-L-amino acid. Glutathione + L-Amino acid <=> Cys-Gly + (5-L-Glutamyl)-L-amino acid (R01262, EC 2.3.2.2). Catalysed by gamma-glutamyltranspeptidase / glutathione hydrolase: PA1S_00860, PA1S_01825, PA1S_19215.
- Glutathione <=> R-S-Glutathione. RX + Glutathione <=> Halide + R-S-Glutathione (R03522, EC 2.5.1.18). Catalysed by glutathione S-transferase: PA1S_02395, PA1S_10210, PA1S_11310, PA1S_11405, PA1S_16490, PA1S_17735, PA1S_18700, PA1S_23905.
- R-S-Glutathione <=> R-S-Cysteinylglycine. R-S-Glutathione + H2O <=> R-S-Cysteinylglycine + L-Glutamate (R03916, EC 2.3.2.2). Catalysed by gamma-glutamyltranspeptidase / glutathione hydrolase: PA1S_00860, PA1S_01825, PA1S_19215.
- R-S-Cysteinylglycine <=> S-Substituted L-cysteine. R-S-Cysteinylglycine + H2O <=> S-Substituted L-cysteine + Glycine (R04951, EC 3.4.11.1, 3.4.11.2). Catalysed by leucyl aminopeptidase: PA1S_05670; aminopeptidase N: pepN.
- Glutathione disulfide <=> Glutathione. 2 Glutathione + NADP+ <=> Glutathione disulfide + NADPH + H+ (R00115, EC 1.8.1.7). Catalysed by glutathione reductase (NADPH): PA1S_15565.
- Glutathione disulfide <=> Glutathione. Hydrogen peroxide + 2 Glutathione <=> Glutathione disulfide + 2 H2O (R00274, EC 1.11.1.9). Catalysed by glutathione peroxidase: PA1S_11285, PA1S_19470, PA1S_22255.
- L-Fuculose 1-phosphate <=> Glycerone phosphate. L-Fuculose 1-phosphate <=> Glycerone phosphate + (S)-Lactaldehyde (R02262, EC 4.1.2.17). Catalysed by L-fuculose-phosphate aldolase: PA1S_01155.
- Nitroalkane <=> Nitrite. Ethylnitronate + Oxygen + Reduced FMN <=> Acetaldehyde + Nitrite + FMN + H2O (R00025, EC 1.13.12.16). Catalysed by nitronate monooxygenase: PA1S_03330, PA1S_03810.
- Peptide <=> L-Proline. Peptide + H2O <=> L-Proline + Peptide (R00135, EC 3.4.11.5). Catalysed by proline iminopeptidase: PA1S_27520.
- 4-Hydroxy-2-oxoglutarate <=> Glyoxylate. 4-Hydroxy-2-oxoglutarate <=> Pyruvate + Glyoxylate (R00470, EC 4.1.3.42). Catalysed by 2-dehydro-3-deoxyphosphogluconate aldolase / (4S)-4-hydroxy-2-oxoglutarate aldolase: PA1S_09475, PA1S_09710.
- L-Asparagine <=> L-Aspartate. L-Asparagine + H2O <=> L-Aspartate + Ammonia (R00485, EC 3.5.1.1, 3.5.1.38). Catalysed by L-asparaginase: PA1S_14355; glutamin-(asparagin-)ase: PA1S_19220.
- L-Asparagine <=> L-Aspartate. ATP + L-Aspartate + L-Glutamine + H2O <=> AMP + Diphosphate + L-Asparagine + L-Glutamate (R00578, EC 6.3.5.4). Catalysed by asparagine synthase (glutamine-hydrolysing): PA1S_00300, PA1S_08020, PA1S_15260, PA1S_27095.
- ITP <=> IMP. ITP + H2O <=> IMP + Diphosphate (R00720, EC 3.6.1.66). Catalysed by XTP/dITP diphosphohydrolase: PA1S_01960; nucleoside triphosphate diphosphatase: PA1S_21745.
- ITP <=> IDP. ATP + IDP <=> ADP + ITP (R00722, EC 2.7.4.6). Catalysed by nucleoside-diphosphate kinase: PA1S_06020.
- Ethanol <=> Acetaldehyde. Ethanol + NADP+ <=> Acetaldehyde + NADPH + H+ (R00746, EC 1.1.1.2). Catalysed by alcohol dehydrogenase (NADP+): PA1S_14245.
- Ethanol <=> Acetaldehyde. Ethanol + NAD+ <=> Acetaldehyde + NADH + H+ (R00754, EC 1.1.1.1). Catalysed by S-(hydroxymethyl)glutathione dehydrogenase / alcohol dehydrogenase: PA1S_07265; alcohol dehydrogenase, propanol-preferring: PA1S_29315; alcohol / (R,R)-butanediol / aldehyde dehydrogenase: PA1S_15115.
- Mannitol <=> D-Fructose. Mannitol + NAD+ <=> D-Fructose + NADH + H+ (R00868, EC 1.1.1.67). Catalysed by mannitol 2-dehydrogenase: PA1S_13915.
- D-Ribose <=> D-Ribose 5-phosphate. ATP + D-Ribose <=> ADP + D-Ribose 5-phosphate (R01051, EC 2.7.1.15). Catalysed by ribokinase: PA1S_15950.
- ADP-ribose <=> D-Ribose 5-phosphate. ADP-ribose + H2O <=> AMP + D-Ribose 5-phosphate (R01054, EC 3.6.1.13, 3.6.1.-). Catalysed by ADP-ribose diphosphatase: nudF (PA1S_26965); ADP compounds hydrolase: PA1S_28020.
- O-Acetyl-L-homoserine <=> L-Homocysteine. O-Acetyl-L-homoserine + Hydrogen sulfide <=> L-Homocysteine + Acetate (R01287, EC 2.5.1.49). Catalysed by O-acetylhomoserine (thiol)-lyase: PA1S_27245.
- 2-Oxosuccinamate <=> Oxaloacetate. 2-Oxosuccinamate + H2O <=> Oxaloacetate + Ammonia (R00348, EC 3.5.1.3). Catalysed by omega-amidase: PA1S_06070.
- Acyl-[acyl-carrier protein] <=> trans-2,3-Dehydroacyl-[acyl-carrier protein]. Acyl-[acyl-carrier protein] + NADP+ <=> trans-2,3-Dehydroacyl-[acyl-carrier protein] + NADPH + H+ (R01404, EC 1.3.1.10). Catalysed by enoyl-[acyl-carrier protein] reductase I: PA1S_16930.
- 5-Methylcytosine <=> Thymine. 5-Methylcytosine + H2O <=> Thymine + Ammonia (R01411, EC 3.5.4.1). Catalysed by cytosine/creatinine deaminase: PA1S_02215.
- Cob(I)alamin <=> Cobamide coenzyme. ATP + Cob(I)alamin <=> Triphosphate + Cobamide coenzyme (R01492, EC 2.5.1.17). Catalysed by cob(I)alamin adenosyltransferase: PA1S_23895; cob(I)alamin adenosyltransferase: PA1S_19545.
- 2-Amino-2-deoxy-D-gluconate <=> 2-Dehydro-3-deoxy-D-gluconate. 2-Amino-2-deoxy-D-gluconate <=> 2-Dehydro-3-deoxy-D-gluconate + Ammonia (R01544, EC 4.3.1.9). Catalysed by glucosaminate ammonia-lyase: PA1S_22200.
- Deoxycytidine <=> dCMP. dCMP + H2O <=> Deoxycytidine + Orthophosphate (R01664, EC 3.1.3.5). Catalysed by 5'/3'-nucleotidase: PA1S_07285.
- Pyridoxal <=> Pyridoxamine. Pyridoxamine + H2O + Oxygen <=> Pyridoxal + Ammonia + Hydrogen peroxide (R01710, EC 1.4.3.5). Catalysed by pyridoxamine 5'-phosphate oxidase: PA1S_20710.
- Pyridoxal <=> Pyridoxine. Pyridoxine + Oxygen <=> Pyridoxal + Hydrogen peroxide (R01711, EC 1.4.3.5). Catalysed by pyridoxamine 5'-phosphate oxidase: PA1S_20710.
- (R)-S-Lactoylglutathione <=> (R)-Lactate. (R)-S-Lactoylglutathione + H2O <=> Glutathione + (R)-Lactate (R01736, EC 3.1.2.6). Catalysed by hydroxyacylglutathione hydrolase: PA1S_16895, PA1S_22285.
- 2-Keto-D-gluconic acid <=> D-Gluconic acid. D-Gluconic acid + NADP+ <=> 2-Keto-D-gluconic acid + NADPH + H+ (R01739, EC 1.1.1.215). Catalysed by glyoxylate/hydroxypyruvate/2-ketogluconate reductase: PA1S_05350.
- 2-Keto-D-gluconic acid <=> D-Gluconic acid. D-Gluconic acid + FAD <=> 2-Keto-D-gluconic acid + FADH2 (R01741, EC 1.1.99.3). Catalysed by gluconate 2-dehydrogenase alpha chain: PA1S_14295; gluconate 2-dehydrogenase gamma chain: PA1S_14300; gluconate 2-dehydrogenase (acceptor) , cytochrome c subunit: PA1S_14290.
- O-Acetyl-L-homoserine <=> L-Homoserine. Acetyl-CoA + L-Homoserine <=> CoA + O-Acetyl-L-homoserine (R01776, EC 2.3.1.31). Catalysed by homoserine O-acetyltransferase/O-succinyltransferase: metX.
- Quinate <=> 3-Dehydroquinate. Quinate + NAD+ <=> 3-Dehydroquinate + NADH + H+ (R01872, EC 1.1.1.24). Catalysed by quinate/shikimate dehydrogenase (NAD+): PA1S_01255.
- O-Acetyl-L-homoserine <=> L-Homocysteine. O-Acetyl-L-homoserine + Thiosulfate + Thioredoxin + H+ <=> L-Homocysteine + Sulfite + Thioredoxin disulfide + Acetate (R02026). Catalysed by O-acetylhomoserine (thiol)-lyase: PA1S_27245.
- Imidazole-4-acetaldehyde <=> Imidazole-4-acetate. Imidazole-4-acetaldehyde + NAD+ + H2O <=> Imidazole-4-acetate + NADH + H+ (R04065, EC 1.2.1.3). Catalysed by aldehyde dehydrogenase (NAD+): PA1S_26595.
- N-Methylhistamine <=> Methylimidazole acetaldehyde. N-Methylhistamine + H2O + Oxygen <=> Methylimidazole acetaldehyde + Ammonia + Hydrogen peroxide (R04674, EC 1.4.3.4). Catalysed by monoamine oxidase: PA1S_02135.
- Nicotinamide-beta-riboside <=> Nicotinamide D-ribonucleotide. Nicotinamide D-ribonucleotide + H2O <=> Nicotinamide-beta-riboside + Orthophosphate (R02323, EC 3.1.3.5). Catalysed by 5'/3'-nucleotidase: PA1S_07285.
- Nicotinamide D-ribonucleotide <=> NAD+. NAD+ + H2O <=> AMP + Nicotinamide D-ribonucleotide (R00103, EC 3.6.1.22, 3.6.1.9). Catalysed by NAD+ diphosphatase: PA1S_16845; nucleoside triphosphate diphosphatase: PA1S_21745.
- Nicotinamide D-ribonucleotide <=> NAD+. ATP + Nicotinamide D-ribonucleotide <=> Diphosphate + NAD+ (R00137, EC 2.7.7.18). Catalysed by nicotinate-nucleotide adenylyltransferase: PA1S_04800, PA1S_26685.
- Nicotinamide D-ribonucleotide <=> Nicotinate D-ribonucleotide. Nicotinamide D-ribonucleotide + H2O <=> Nicotinate D-ribonucleotide + Ammonia (R02322, EC 3.5.1.42). Catalysed by nicotinamide-nucleotide amidase: PA1S_07320, PA1S_14995.

The pathway described above: Metabolic pathways - Pseudomonas aeruginosa PA1
KEGG pathway paep01100
